Bl_obeum_A2162 (cumbof/muODE): pyruvate decarboxylation to acetyl CoA
Organism: an organism or community that the file does not name
11 reactions and 5 genes.

1. pyruvate:NAD+ 2-oxidoreductase (CoA-acetylating), EC 1.8.1.4
   Pyruvate + NAD + CoA -> CO2 + NADH + Acetyl-CoA  (cytosol)
   Genes: NZ_DS483518_1_228 and NZ_DS483518_1_229
   KEGG R00209; MetaNetX MNXR102425

2. acetyl-CoA:enzyme N6-(dihydrolipoyl)lysine S-acetyltransferase, EC 2.3.1.12
   Acetyl-CoA + Dihydrolipoamide <-> CoA + S-Acetyldihydrolipoamide  (cytosol)
   MetaNetX MNXR102430

3. 2-(alpha-Hydroxyethyl)thiamine diphosphate:lipoamide, EC 1.2.4.1
   2-Hydroxyethyl-ThPP + Lipoamide <-> TPP + S-Acetyldihydrolipoamide  (cytosol)
   Genes: NZ_DS483518_1_228 and NZ_DS483518_1_229

4. pyruvate:thiamin diphosphate acetaldehydetransferase (decarboxylating), EC 1.2.4.1
   Pyruvate + TPP + H+ -> CO2 + 2-Hydroxyethyl-ThPP  (cytosol)
   Genes: NZ_DS483518_1_228 and NZ_DS483518_1_229
   KEGG R00014; MetaNetX MNXR102428

5. glycine synthase, EC 1.4.4.2
   NAD + Glycine + Tetrahydrofolate -> CO2 + NADH + NH3 + 5-10-Methylenetetrahydrofolate  (cytosol)
   Genes: NZ_DS483517_1_309
   KEGG R01221; MetaNetX MNXR100330

6. Dihydrolipoamide:NAD+ oxidoreductase, EC 1.8.1.4
   NAD + Dihydrolipoamide <-> H+ + NADH + Lipoamide  (cytosol)
   Genes: NZ_DS483516_1_135 or NZ_DS483518_1_231
   KEGG R01698; MetaNetX MNXR100066

7. pyruvate:[dihydrolipoyllysine-residue acetyltransferase]-lipoyllysine 2-oxidoreductase (decarboxylating, acceptor-acetylating), EC 1.2.4.1
   Pyruvate + H+ + Lipoamide -> CO2 + S-Acetyldihydrolipoamide  (cytosol)
   Genes: NZ_DS483518_1_228 and NZ_DS483518_1_229

8. 2-oxoadipate dehydrogenase complex, EC 1.8.1.4
   H+ + NAD + CoA + 2-Oxoadipate -> CO2 + NADH + Glutaryl-CoA  (cytosol)
   Genes: NZ_DS483516_1_135 or NZ_DS483518_1_231
   KEGG R01933; MetaNetX MNXR94818

9. dihydrolipoylprotein:NAD+ oxidoreductase, EC 1.8.1.4
   NAD + Dihydrolipolprotein <-> H+ + NADH + Lipoylprotein  (cytosol)
   Genes: NZ_DS483516_1_135 or NZ_DS483518_1_231
   KEGG R03815; MetaNetX MNXR100069

10. 2-Oxoglutarate dehydrogenase complex, EC 1.8.1.4
   NAD + CoA + 2-Oxoglutarate -> CO2 + NADH + Succinyl-CoA  (cytosol)
   Genes: NZ_DS483516_1_135 or NZ_DS483518_1_231
   KEGG R08549; MetaNetX MNXR95655

11. enzyme N6-(dihydrolipoyl)lysine:NAD+ oxidoreductase, EC 1.8.1.4
   NAD + Dihydrolipoamide-E <-> H+ + NADH + Enzyme N6-(lipoyl)lysine  (cytosol)
   Genes: NZ_DS483516_1_135 or NZ_DS483518_1_231

Genes: NZ_DS483518_1_228, NZ_DS483518_1_229, NZ_DS483517_1_309, NZ_DS483516_1_135, NZ_DS483518_1_231